One subsystem of AGORA 1.03 Clostridium hathewayi 12489931, a genome-scale metabolic model of Clostridium hathewayi 12489931: 3 reactions and 11 genes.

reaction | equation | compartment | EC | gene rule | PMID
Thioredoxin reductase (EC 1.8.1.9) | H+ + NADPH + Oxidized thioredoxin <-> NADP+ + Reduced thioredoxin | cytosol | - | g.32467.CDS.3720 or g.32467.CDS.1525 or g.32467.CDS.2353 or g.32467.CDS.1635 or g.32467.CDS.1706 | -
Thiosulfate thiol sulfurtransferase | 2 Reduced glutathione + thiosulfate(2-) <-> Oxidized glutathione + Hydrogen sulfide + Sulfite | cytosol | - | g.32467.CDS.3853 or g.32467.CDS.1053 or g.32467.CDS.2119 | -
sulfite reductase (NADPH2) | 5 H+ + 3 NADPH + Sulfite -> 3 H2O + Hydrogen sulfide + 3 NADP+ | cytosol | - | 999412.4.peg.1182 and 999412.4.peg.1183 and 999412.4.peg.1184 | -

Genes: 999412.4.peg.1182, 999412.4.peg.1183, 999412.4.peg.1184, g.32467.CDS.3720, g.32467.CDS.1525, g.32467.CDS.2353, g.32467.CDS.1635, g.32467.CDS.1706, g.32467.CDS.3853, g.32467.CDS.1053, g.32467.CDS.2119

Subsystem: Sulfur metabolism